One subsystem of KBase model GCF_000240075.2, a genome-scale metabolic model of Flavobacterium columnare ATCC 49512: 3 reactions and 2 genes.
The model file names no subsystems; reactions are grouped by the subsystem or pathway that their identifiers have in BiGG, VMH, KEGG or MetaCyc, so a group may be only a fragment of its pathway.

- O2 + Phenylpyruvate -> CO2 + 2-Hydroxyphenylacetate in the cytosol. Phenylpyruvate:oxygen oxidoreductase (hydroxylating,decarboxylating) (EC 1.13.11.27), encoded by FCOL_RS10460.
- NAD + 4 H+ + (3S)-3-Hydroxyadipyl-CoA <-> NADH + 3-Oxoadipyl-CoA in the cytosol. (S)-3-hydroxyacyl-CoA:NAD+ oxidoreductase (EC 1.1.1.157, 1.1.1.35), encoded by FCOL_RS06020.
- L-Glutamate + Phenylpyruvate -> 2-Oxoglutarate + L-Phenylalanine in the cytosol. L-Phenylalanine:2-oxoglutarate aminotransferase (EC 2.6.1.1, 2.6.1.5, 2.6.1.57), no gene assigned.

Genes: FCOL_RS10460, FCOL_RS06020

Subsystem: Phenylalanine metabolism